One subsystem of AGORA2 Salmonella enterica subsp enterica serovar Agona str 68 U 05, a genome-scale metabolic model of Salmonella enterica subsp enterica serovar Agona str 68 U 05, version 2.01: 13 reactions and 24 genes.

1. Alanyl Aminopeptidase (Cys-Gly), EC 3.4.11.1, 3.4.11.2, 3.4.11.23, 3.4.13.-, 3.4.13.18
   L-cysteinylglycine + H2O → L-cysteine + Glycine  (cytosol)
   Genes: (SA68_RS26880 or WP_001018214.1) or SA68_RS27220 or SA68_RS19905 or SA68_RS26070 or SA68_RS12165 or (WP_000133541.1 or SA68_RS14795) or (SA68_RS23955 or SA68_RS12165)
   Rhea 28786; KEGG R00899; MetaNetX MNXR95828

2. Gamma-Glutamylcysteine Synthetase, EC 6.3.2.2
   ATP + L-cysteine + L-glutamate → ADP + gamma-L-Glutamyl-L-cysteine + H+ + phosphate  (cytosol)
   Genes: SA68_RS12300 or WP_001196911.1 or WP_000611821.1
   Rhea 13288; KEGG R00894; MetaNetX MNXR100074

3. Glutathione Synthetase, EC 6.3.2.3
   ATP + gamma-L-Glutamyl-L-cysteine + Glycine → ADP + Reduced glutathione + H+ + phosphate  (cytosol)
   Genes: SA68_RS08295 or WP_000593248.1
   Rhea 13560; KEGG R00497; MetaNetX MNXR100450

4. Glutathione: 15-HPETE oxidoreductase
   15(S)-HPETE(1-) + 2 Reduced glutathione ⇌ Oxidized glutathione + H2O + (15S)-15-Hydroxy-5,8,11-cis-13-trans-eicosatetraenoate  (cytosol)
   Genes: WP_001181566.1 or SA68_RS09145

5. glutathione disulfide reductase, EC 1.8.1.7
   2 Reduced glutathione + NADP+ ⇌ Oxidized glutathione + H+ + NADPH  (cytosol)
   Genes: SA68_RS13160
   MetaNetX MNXR2826

6. Glutathione Peroxidase, EC 1.11.1.9
   2 Reduced glutathione + Hydrogen peroxide → Oxidized glutathione + 2 H2O  (cytosol)
   Genes: (SA68_RS09145 or WP_001181566.1) or (WP_001181566.1 or SA68_RS09145)
   MetaNetX MNXR2828

7. Glutathione:poly(4-glutamyl-cysteinyl)glycine 4-glutamylcysteinyltransferase
   (gamma-Glutamylcysteine)n-glycine + Reduced glutathione ⇌ [Glu(-Cys)]n+1-Gly + Glycine  (cytosol)
   Genes: WP_000805111.1

8. (5-L-Glutamyl)-L-Amino-Acid 5-Glutamyltransferase (Cyclizing), EC 2.3.2.4
   gamma-L-Glutamyl-L-cysteine → 5-oxoprolinate + L-cysteine  (cytosol)
   Genes: WP_001219167.1
   KEGG R02743; MetaNetX MNXR105350

9. 5-Oxoproline Amidohydrolase (ATP-Hydrolysing) (Ir), EC 3.5.2.9
   5-oxoprolinate + ATP + 2 H2O → ADP + L-glutamate + H+ + phosphate  (cytosol)
   Genes: WP_000105550.1 or SA68_RS08215
   MetaNetX MNXR33124

10. (5-Glutamyl)-peptide:amino-acid 5-glutamyltransferase, EC 2.3.2.2
   L-3-Cyanoalanine + L-glutamate + H+ ⇌ gamma-Glutamyl-beta-cyanoalanine + H2O  (cytosol)
   Genes: SA68_RS12945
   MetaNetX MNXR74185

11. (5-Glutamyl)-peptide:amino-acid 5-glutamyltransferase, EC 2.3.2.2
   L-3-Cyanoalanine + L-glutamate + 2 H+ → gamma-Glutamyl-3-aminopropiononitrile + CO2 + H2O  (cytosol)
   Genes: SA68_RS12945
   MetaNetX MNXR79647

12. Gamma-glutamyltransferase, EC 2.3.2.2
   L-cysteinylglycine + L-glutamate → Reduced glutathione + H2O  (cytosol)
   Genes: SA68_RS12945
   MetaNetX MNXR31648

13. trypanothione:hydroperoxide oxidoreductase
   N1,N8-Bis(glutathionyl)spermidine + Hydroperoxide ⇌ H2O + ROH + Trypanothione disulfide  (cytosol)
   Genes: WP_000152297.1 or WP_001068686.1

Subsystem: Glutathione metabolism